P2_A4 (Mvgnu/glyclact): Transport, ABC system
Organism: an organism or community that the file does not name
22 reactions and 25 genes.
The model file names no subsystems; reactions are grouped by the subsystem or pathway that their identifiers have in BiGG, VMH, KEGG or MetaCyc, so a group may be only a fragment of its pathway.

reaction | equation | compartment | EC | gene rule | PMID
4ABUTabcpp: GABA transport via ABC system  periplasm | 4-Aminobutanoate [periplasm] + ATP [cytosol] + H2O [cytosol] → 4-Aminobutanoate [cytosol] + ADP [cytosol] + H+ [cytosol] + Phosphate [cytosol] | several | - | OOCKOHEF_02083 | -
5APTNabcpp: D amino valeric acid transport via ABC system  periplasm | 5-Aminopentanoate [periplasm] + ATP [cytosol] + H2O [cytosol] → 5-Aminopentanoate [cytosol] + ADP [cytosol] + H+ [cytosol] + Phosphate [cytosol] | several | - | OOCKOHEF_02064 and OOCKOHEF_02065 and OOCKOHEF_02066 and OOCKOHEF_02067 and OOCKOHEF_02068 | -
ALAGLUabcpp: L Alaninylglutamate  LalaLglu  transport via ABC system  periplasm | L-alanine-L-glutamate [periplasm] + ATP [cytosol] + H2O [cytosol] → L-alanine-L-glutamate [cytosol] + ADP [cytosol] + H+ [cytosol] + Phosphate [cytosol] | several | - | OOCKOHEF_00407 and OOCKOHEF_02639 and OOCKOHEF_02640 and OOCKOHEF_02642 | -
ALAHISabcpp: L Alaninylhistidine  Ala His  transport via ABC system  periplasm | L alaninylhistidine [periplasm] + ATP [cytosol] + H2O [cytosol] → ADP [cytosol] + L alaninylhistidine [cytosol] + H+ [cytosol] + Phosphate [cytosol] | several | - | OOCKOHEF_00407 and OOCKOHEF_02639 and OOCKOHEF_02640 and OOCKOHEF_02642 | -
ALALEUabcpp: L Alaninylleucine  Ala Leu  transport via ABC system  periplasm | L alaninylleucine [periplasm] + ATP [cytosol] + H2O [cytosol] → ADP [cytosol] + L alaninylleucine [cytosol] + H+ [cytosol] + Phosphate [cytosol] | several | - | OOCKOHEF_00407 and OOCKOHEF_02639 and OOCKOHEF_02640 and OOCKOHEF_02642 | -
ALATHRabcpp: L Alaninylthreonine  Ala thr  transport via ABC system  periplasm | L alaninylthreonine [periplasm] + ATP [cytosol] + H2O [cytosol] → ADP [cytosol] + L alaninylthreonine [cytosol] + H+ [cytosol] + Phosphate [cytosol] | several | - | OOCKOHEF_00407 and OOCKOHEF_02639 and OOCKOHEF_02640 and OOCKOHEF_02642 | -
ALATRPabcpp: L Alaninyltryptophan  Ala Trp  transport via ABC system  periplasm | L alaninyltryptophan [periplasm] + ATP [cytosol] + H2O [cytosol] → ADP [cytosol] + L alaninyltryptophan [cytosol] + H+ [cytosol] + Phosphate [cytosol] | several | - | OOCKOHEF_00407 and OOCKOHEF_02639 and OOCKOHEF_02640 and OOCKOHEF_02642 | -
CHOLSabc: Choline sulfate ABC transporter | ATP [cytosol] + Choline sulfate [periplasm] + H2O [cytosol] → ADP [cytosol] + Choline sulfate [cytosol] + H+ [cytosol] + Phosphate [cytosol] | several | - | (OOCKOHEF_01863 and OOCKOHEF_01864 and OOCKOHEF_01865) or (OOCKOHEF_01863 and OOCKOHEF_01865 and OOCKOHEF_01866) | -
DLYSabcpp: D lysine transport via ABC system  periplasm | ATP [cytosol] + H2O [cytosol] + D-Lysine [periplasm] → ADP [cytosol] + H+ [cytosol] + D-Lysine [cytosol] + Phosphate [cytosol] | several | - | OOCKOHEF_02090 | -
GLYGLNabcpp: L Glycinylglutamine  Gly Gln  transport via ABC system  periplasm | ATP [cytosol] + L glycinylglutamine [periplasm] + H2O [cytosol] → ADP [cytosol] + L glycinylglutamine [cytosol] + H+ [cytosol] + Phosphate [cytosol] | several | - | OOCKOHEF_00407 and OOCKOHEF_02639 and OOCKOHEF_02640 and OOCKOHEF_02642 | -
GLYGLUabcpp: L Glycinylglutamate  Gly Glu  transport via ABC system  periplasm | ATP [cytosol] + L glycinylglutamate [periplasm] + H2O [cytosol] → ADP [cytosol] + L glycinylglutamate [cytosol] + H+ [cytosol] + Phosphate [cytosol] | several | - | OOCKOHEF_00407 and OOCKOHEF_02639 and OOCKOHEF_02640 and OOCKOHEF_02642 | -
GLYGLYabcpp: L Glycinilglycine  Gly Gly  transport via ABC system  periplasm | ATP [cytosol] + Glycylglycine [periplasm] + H2O [cytosol] → ADP [cytosol] + Glycylglycine [cytosol] + H+ [cytosol] + Phosphate [cytosol] | several | - | OOCKOHEF_00407 and OOCKOHEF_02639 and OOCKOHEF_02640 and OOCKOHEF_02642 | -
GLYMETabcpp: L Glycinylmethionine  Gly Met  transport via ABC system  periplasm | ATP [cytosol] + L Glycinylmethionine [periplasm] + H2O [cytosol] → ADP [cytosol] + L Glycinylmethionine [cytosol] + H+ [cytosol] + Phosphate [cytosol] | several | - | OOCKOHEF_00407 and OOCKOHEF_02639 and OOCKOHEF_02640 and OOCKOHEF_02642 | -
GLYPHEabcpp: L Glycinilphenylalanin  Gly Phe  transport via ABC system  periplasm | ATP [cytosol] + Glycylphenylalanine [periplasm] + H2O [cytosol] → ADP [cytosol] + Glycylphenylalanine [cytosol] + H+ [cytosol] + Phosphate [cytosol] | several | - | OOCKOHEF_00407 and OOCKOHEF_02639 and OOCKOHEF_02640 and OOCKOHEF_02642 | -
GLYSERabcpp: L Glycinylserine  Gly Ser  transport via ABC system  periplasm | ATP [cytosol] + L glycinylserine [periplasm] + H2O [cytosol] → ADP [cytosol] + L glycinylserine [cytosol] + H+ [cytosol] + Phosphate [cytosol] | several | - | OOCKOHEF_00407 and OOCKOHEF_02639 and OOCKOHEF_02640 and OOCKOHEF_02642 | -
HISGLYabcpp: L Histidinylglycine  His Gly  transport via ABC system  periplasm | ATP [cytosol] + H2O [cytosol] + L histidinylglycine [periplasm] → ADP [cytosol] + H+ [cytosol] + L histidinylglycine [cytosol] + Phosphate [cytosol] | several | - | OOCKOHEF_00407 and OOCKOHEF_02639 and OOCKOHEF_02640 and OOCKOHEF_02642 | -
HISHISabcpp: L Histidinylhistidine  His His  transport via ABC system  periplasm | ATP [cytosol] + H2O [cytosol] + L histidinylhistidine [periplasm] → ADP [cytosol] + H+ [cytosol] + L histidinylhistidine [cytosol] + Phosphate [cytosol] | several | - | OOCKOHEF_00407 and OOCKOHEF_02639 and OOCKOHEF_02640 and OOCKOHEF_02642 | -
LEULEUabcpp: L leucylleucine  leuleu  transport via ABC system  periplasm | ATP [cytosol] + H2O [cytosol] + Leucylleucine [periplasm] → ADP [cytosol] + H+ [cytosol] + Leucylleucine [cytosol] + Phosphate [cytosol] | several | - | OOCKOHEF_00407 and OOCKOHEF_02639 and OOCKOHEF_02640 and OOCKOHEF_02642 | -
PACALtabcpp: Phenylacetaldehyde transport via ABC system  periplasm | ATP [cytosol] + H2O [cytosol] + Phenylacetaldehyde [periplasm] → ADP [cytosol] + H+ [cytosol] + Phenylacetaldehyde [cytosol] + Phosphate [cytosol] | several | - | OOCKOHEF_02801 | -
PEAtabcpp: Phenyl ethylamine transport via ABC system  periplasm | ATP [cytosol] + H2O [cytosol] + Phenethylamine [periplasm] → ADP [cytosol] + H+ [cytosol] + Phenethylamine [cytosol] + Phosphate [cytosol] | several | - | OOCKOHEF_02801 | -
SHEME2abcpp: Siroheme transport via ABC system  periplasm to cytosol | ATP [cytosol] + H2O [cytosol] + Siroheme [periplasm] → ADP [cytosol] + H+ [cytosol] + Phosphate [cytosol] + Siroheme [cytosol] | several | - | OOCKOHEF_01691 and OOCKOHEF_01692 and OOCKOHEF_01693 | -
UREAabcpp: Urea transport via ABC system (periplasm) | ATP [cytosol] + H2O [cytosol] + Urea [periplasm] → ADP [cytosol] + H+ [cytosol] + Phosphate [cytosol] + Urea [cytosol] | several | - | OOCKOHEF_01251 or (OOCKOHEF_01976 and OOCKOHEF_01977 and OOCKOHEF_01978 and OOCKOHEF_01979 and OOCKOHEF_01980) | -

Genes: OOCKOHEF_02083, OOCKOHEF_02064, OOCKOHEF_02065, OOCKOHEF_02066, OOCKOHEF_02067, OOCKOHEF_02068, OOCKOHEF_00407, OOCKOHEF_02639, OOCKOHEF_02640, OOCKOHEF_02642, OOCKOHEF_01863, OOCKOHEF_01864, OOCKOHEF_01865, OOCKOHEF_01866, OOCKOHEF_02090, OOCKOHEF_02801, OOCKOHEF_01691, OOCKOHEF_01692, OOCKOHEF_01693, OOCKOHEF_01251, OOCKOHEF_01976, OOCKOHEF_01977, OOCKOHEF_01978, OOCKOHEF_01979, OOCKOHEF_01980